task4_part1 (Omid-SH/COBRA-toolbox): tRNA charging
Organism: an organism or community that the file does not name
22 reactions.
The model file names no subsystems; reactions are grouped by the subsystem or pathway that their identifiers have in BiGG, VMH, KEGG or MetaCyc, so a group may be only a fragment of its pathway.

reaction | equation | compartment | EC | gene rule | PMID
ALATRS: Alanyl-tRNA synthetase | TRNA(Ala) + ala-L + ATP C10H12N5O13P3 => L-Alanyl-tRNA(Ala) + AMP C10H12N5O7P + Diphosphate | cytosol | 6.1.1.7 | - | -
ARGTRS: Arginyl-tRNA synthetase | TRNA(Arg) + arg-L + ATP C10H12N5O13P3 => L-Arginyl-tRNA(Arg) + AMP C10H12N5O7P + Diphosphate | cytosol | 6.1.1.19 | - | -
ASNTRS: Asparaginyl-tRNA synthetase | TRNA Asn C10H17O10PR2 + asn-L + ATP C10H12N5O13P3 => L-Asparaginyl-tRNA(Asn) + AMP C10H12N5O7P + Diphosphate | cytosol | 6.1.1.22 | - | -
ASPTRS: Aspartyl-tRNA synthetase | TRNA(Asp) + asp-L + ATP C10H12N5O13P3 => L-Aspartyl-tRNA(Asp) + AMP C10H12N5O7P + Diphosphate | cytosol | 6.1.1.12, 6.1.1.23 | - | -
CYSTRS: Cysteinyl-tRNA synthetase | TRNA(Cys) + ATP C10H12N5O13P3 + cys-L => L-Cysteinyl-tRNA(Cys) + AMP C10H12N5O7P + Diphosphate | cytosol | 6.1.1.15, 6.1.1.16 | - | -
GLNTRS: Glutaminyl-tRNA synthetase | TRNA(Gln) + ATP C10H12N5O13P3 + gln-L => L-Glutaminyl-tRNA(Gln) + AMP C10H12N5O7P + Diphosphate | cytosol | 6.1.1.18 | - | -
GLYTRS: Glycyl-tRNA synthetase | TRNA(Gly) + ATP C10H12N5O13P3 + Glycine => Glycyl-tRNA(Gly) + AMP C10H12N5O7P + Diphosphate | cytosol | 6.1.1.14 | - | -
HISTRS: Histidyl-tRNA synthetase | TRNA(His) + ATP C10H12N5O13P3 + his-L => L-Histidyl-tRNA(His) + AMP C10H12N5O7P + Diphosphate | cytosol | 6.1.1.21 | - | -
ILETRS: Isoleucyl-tRNA synthetase | TRNA(Ile) + ATP C10H12N5O13P3 + ile-L => L-Isoleucyl-tRNA(Ile) + AMP C10H12N5O7P + Diphosphate | cytosol | 6.1.1.5 | - | -
LEUTRS: Leucyl-tRNA synthetase | TRNA(Leu) + ATP C10H12N5O13P3 + leu-L => L-Leucyl-tRNA(Leu) + AMP C10H12N5O7P + Diphosphate | cytosol | 6.1.1.4 | - | -
LYSTRS: Lysyl-tRNA synthetase | TRNA(Lys) + ATP C10H12N5O13P3 + lys-L => L-Lysine-tRNA (Lys) + AMP C10H12N5O7P + Diphosphate | cytosol | 6.1.1.6 | - | -
METTRS: Methionyl-tRNA synthetase | TRNA(Met) + ATP C10H12N5O13P3 + met-L => AMP C10H12N5O7P + L-Methionyl-tRNA (Met) + Diphosphate | cytosol | 6.1.1.10 | - | -
FMETTRS: Methionyl-tRNA formyltransferase | L-Methionyl-tRNA (Met) + 10-Formyltetrahydrofolate => N-Formylmethionyl-tRNA + H+ + 5,6,7,8-Tetrahydrofolate | cytosol | 2.1.2.9 | - | -
PHETRS: Phenylalanyl-tRNA synthetase | TRNA(Phe) + ATP C10H12N5O13P3 + phe-L => L-Phenylalanyl-tRNA(Phe) + AMP C10H12N5O7P + Diphosphate | cytosol | 6.1.1.20 | - | -
PROTRS: Prolyl-tRNA synthetase | TRNA(Pro) + ATP C10H12N5O13P3 + pro-L => L-Prolyl-tRNA(Pro) + AMP C10H12N5O7P + Diphosphate | cytosol | 6.1.1.15 | - | -
SERTRS: Seryl-tRNA synthetase | TRNA(Ser) + ATP C10H12N5O13P3 + ser-L => L-Seryl-tRNA(Ser) + AMP C10H12N5O7P + Diphosphate | cytosol | 6.1.1.11 | - | -
SERTRS2: Seryl-tRNA synthetase (selenocystein) | TRNA(SeCys) + ATP C10H12N5O13P3 + ser-L => AMP C10H12N5O7P + Diphosphate + sertrna(sec) | cytosol | 6.1.1.11 | - | -
SELCYSS: Selenocysteine synthase | Selenophosphate + sertrna(sec) => L-Selenocysteinyl-tRNA(Sec) + H+ + Phosphate | cytosol | 2.9.1.1 | - | -
THRTRS: Threonyl-tRNA synthetase | TRNA(Thr) + ATP C10H12N5O13P3 + thr-L => L-Threonyl-tRNA(Thr) + AMP C10H12N5O7P + Diphosphate | cytosol | 6.1.1.3 | - | -
TRPTRS: Tryptophanyl-tRNA synthetase | TRNA(Trp) + ATP C10H12N5O13P3 + trp-L => L-Tryptophanyl-tRNA(Trp) + AMP C10H12N5O7P + Diphosphate | cytosol | 6.1.1.2 | - | -
TYRTRS: Tyrosyl-tRNA synthetase | TRNA(Tyr) + ATP C10H12N5O13P3 + tyr-L => L-Tyrosyl-tRNA(Tyr) + AMP C10H12N5O7P + Diphosphate | cytosol | 6.1.1.1 | - | -
VALTRS: Valyl-tRNA synthetase | TRNA(Val) + ATP C10H12N5O13P3 + val-L => L-Valyl-tRNA(Val) + AMP C10H12N5O7P + Diphosphate | cytosol | 6.1.1.9 | - | -